# Riboflavin metabolism - Xanthomonas hortorum
KEGG pathway xhr00740
Organism: Xanthomonas hortorum (Prokaryotes > Bacteria > other Gammaproteobacteria > Xanthomonas)
Derived from the reference map by orthology, which does not show that the pathway is active here.
Class: Metabolism > Metabolism of cofactors and vitamins

Riboflavin biosynthesis, plants and bacteria, GTP => riboflavin/FMN/FAD (module M00125, complete in this genome)
1) GTP => 2,5-Diamino-6-(5-phospho-D-ribosylamino)pyrimidin-4(3H)-one. GTP + 4 H2O <=> Formate + 2,5-Diamino-6-(5-phospho-D-ribosylamino)pyrimidin-4(3H)-one + 2 Orthophosphate (R00425, EC 3.5.4.25). Catalysed by GTP cyclohydrolase II: XJ27_13020; 3,4-dihydroxy 2-butanone 4-phosphate synthase / GTP cyclohydrolase II: XJ27_11620.
2) 2,5-Diamino-6-(5-phospho-D-ribosylamino)pyrimidin-4(3H)-one => 5-Amino-6-(5'-phosphoribosylamino)uracil. 2,5-Diamino-6-(5-phospho-D-ribosylamino)pyrimidin-4(3H)-one + H2O <=> 5-Amino-6-(5'-phosphoribosylamino)uracil + Ammonia (R03459, EC 3.5.4.26). Catalysed by diaminohydroxyphosphoribosylaminopyrimidine deaminase / 5-amino-6-(5-phosphoribosylamino)uracil reductase: XJ27_11640.
3) 5-Amino-6-(5'-phosphoribosylamino)uracil => 5-Amino-6-(5'-phospho-D-ribitylamino)uracil. 5-Amino-6-(5'-phospho-D-ribitylamino)uracil + NADP+ <=> 5-Amino-6-(5'-phosphoribosylamino)uracil + NADPH + H+ (R03458, EC 1.1.1.193). Catalysed by diaminohydroxyphosphoribosylaminopyrimidine deaminase / 5-amino-6-(5-phosphoribosylamino)uracil reductase: XJ27_11640.
4) 5-Amino-6-(5'-phospho-D-ribitylamino)uracil => 5-Amino-6-(1-D-ribitylamino)uracil. 5-Amino-6-(5'-phospho-D-ribitylamino)uracil + H2O <=> 5-Amino-6-(1-D-ribitylamino)uracil + Orthophosphate (R07280, EC 3.1.3.104). Catalysed by FMN hydrolase / 5-amino-6-(5-phospho-D-ribitylamino)uracil phosphatase: XJ27_13800.
5) New starting compound: D-Ribulose 5-phosphate => L-3,4-Dihydroxybutan-2-one 4-phosphate. D-Ribulose 5-phosphate <=> L-3,4-Dihydroxybutan-2-one 4-phosphate + Formate (R07281, EC 4.1.99.12). Catalysed by 3,4-dihydroxy 2-butanone 4-phosphate synthase / GTP cyclohydrolase II: XJ27_11620.
6) 5-Amino-6-(1-D-ribitylamino)uracil + L-3,4-Dihydroxybutan-2-one 4-phosphate => 6,7-Dimethyl-8-(D-ribityl)lumazine. 5-Amino-6-(1-D-ribitylamino)uracil + L-3,4-Dihydroxybutan-2-one 4-phosphate <=> 6,7-Dimethyl-8-(D-ribityl)lumazine + 2 H2O + Orthophosphate (R04457, EC 2.5.1.78). Catalysed by 6,7-dimethyl-8-ribityllumazine synthase: XJ27_11610.
7) 6,7-Dimethyl-8-(D-ribityl)lumazine => Riboflavin. 2 6,7-Dimethyl-8-(D-ribityl)lumazine <=> Riboflavin + 5-Amino-6-(1-D-ribitylamino)uracil (R00066, EC 2.5.1.9). Catalysed by riboflavin synthase: XJ27_11625.
8) Riboflavin => FMN. ATP + Riboflavin <=> ADP + FMN (R00549, EC 2.7.1.26). Catalysed by riboflavin kinase / FMN adenylyltransferase: XJ27_08895.
9) FMN => FAD. ATP + FMN <=> Diphosphate + FAD (R00161, EC 2.7.7.2). Catalysed by riboflavin kinase / FMN adenylyltransferase: XJ27_08895.

Further reactions
FMN => Riboflavin. FMN + H2O <=> Riboflavin + Orthophosphate (R00548, EC 3.1.3.102, 3.1.3.2). Catalysed by 4-phytase / acid phosphatase: XJ27_11295; acid phosphatase (class A): XJ27_15590; FMN hydrolase / 5-amino-6-(5-phospho-D-ribitylamino)uracil phosphatase: XJ27_13800.
FMN => Reduced FMN. Reduced FMN + NADP+ <=> FMN + NADPH + H+ (R05706, EC 1.5.1.38). Catalysed by FMN reductase: XJ27_11085, XJ27_17415.
Dimethylallyl diphosphate => Dimethylallyl phosphate. Dimethylallyl diphosphate + H2O <=> Dimethylallyl phosphate + Orthophosphate (R12896, EC 3.6.1.-). Catalysed by ADP-ribose diphosphatase: XJ27_10840.

Modules complete in this genome
Riboflavin biosynthesis, plants and bacteria, GTP => riboflavin/FMN/FAD (M00125)
